Ubiquinone and other terpenoid-quinone biosynthesis in Finegoldia magna (strain ATCC 29328)
Subsystem of Path2Models BMID000000141378, a genome-scale metabolic model of Finegoldia magna (strain ATCC 29328). It holds 1 reaction and 1 gene.
The model assigns no subsystems; reactions are grouped by the KEGG pathway of their KEGG reaction, so a group may be only a fragment of its pathway. Arrows are two-way because the pipeline did not curate directions.

reaction | equation | compartment | EC | gene rule | PMID
MNXR32524_i: L-tyrosine:2-oxoglutarate aminotransferase | 2-oxoglutarate + L-tyrosine zwitterion ⇌ 3-(4-hydroxyphenyl)pyruvate + L-glutamate | intracellular | 2.6.1.1, 2.6.1.5, 2.6.1.57, 2.6.1.9 | FMG_0750 | -